One subsystem of 1512.95 (emmamglass/ProbioticsAndWomensHealth), a genome-scale metabolic model of [Clostridium] symbiosum: 12 reactions and 23 genes.
The model file names no subsystems; reactions are grouped by the subsystem or pathway that their identifiers have in BiGG, VMH, KEGG or MetaCyc, so a group may be only a fragment of its pathway.
The model names genes by KEGG entries, such as now:GBF35_11770. These are probably homologs, not this organism's own genes.

reaction | equation | compartment | EC | gene rule | PMID
D-Glucoside glucohydrolase | D-Glucoside + H2O <=> D-Glucose + ROH | cytosol | 3.2.1.21 | now:GBF35_11770 or noa:BKM31_32915 or lacy:A4V08_36015 | -
Cellobiose Glucohydrolase | CELB + H2O <=> 2 beta-D-Glucose | cytosol | 3.2.1.21 | now:GBF35_11770 or noa:BKM31_32915 or lacy:A4V08_36015 | -
1,4-alpha-D-Glucan:orthophosphate alpha-D-glucosyltransferase | Glucose-1-phosphate + Amylose <=> Starch + Phosphate | cytosol | 2.4.1.1 | theu:HPC62_18380 or cso:CLS_21050 or cso:CLS_11130 | -
Beta-Fructofuranosidase | 6-Phosphosucrose + H2O <=> D-Fructose + D-glucose-6-phosphate | cytosol | 3.2.1.26 | coo:CCU_14190 | -
R06088 | Sucrose + H2O <=> FRUCTOSE + ALPHA-D-GLUCOSE | cytosol | 3.2.1.20, 3.2.1.26, 3.2.1.48 | coo:CCU_14190 or csh:Closa_4059 or lacy:A4V08_25470 | -
maltose glucohydrolase | Maltose + H2O <=> 2 ALPHA-D-GLUCOSE | cytosol | 3.2.1.20 | csh:Closa_4059 | -
Hexokinase | ATP + FRUCTOSE <=> ADP + H+ + 6-O-phosphonato-beta-D-fructofuranose | cytosol | 2.7.1.1, 2.7.1.4 | cthm:CFE_0367 or rto:RTO_06830 or bprs:CK3_03210 or rum:CK1_23460 | -
Adenosine Diphosphate Glucose Pyrophosphorylase | ATP + Glucose-1-phosphate => ADPglucose + PPi | cytosol | 2.7.7.27 | spon:HME9304_00711 or cso:CLS_00830 or cbol:CGC65_01830 | -
Udp-Glucuronate Decarboxylase | H+ + UDPglucuronate => UDP-xylose + CO2 | cytosol | 4.1.1.35 | blab:EYS05_14670 or bhu:bhn_I0809 | -
beta-D-Glucose 1-phosphate 1,6-phosphomutase | beta-D-Glucose 1-phosphate <=> beta-D-Glucose 6-phosphate | cytosol | 5.4.2.6 | aarg:Aargi30884_05980 or cbei:LF65_01915 or sig:N596_08195 | -
Ctp:Alpha-D-Glucose-1-Phosphate Cytidylyltransferase | CTP + Glucose-1-phosphate <=> CDP-glucose + PPi | cytosol | 2.7.7.33 | cso:CLS_35580 | -
UDP glucuronic epimerase | UDPglucuronate <=> UDPgalacturonate | cytosol | 5.1.3.6 | deo:CAY53_10930 | -

Genes: now:GBF35_11770, noa:BKM31_32915, lacy:A4V08_36015, theu:HPC62_18380, cso:CLS_21050, cso:CLS_11130, coo:CCU_14190, csh:Closa_4059, lacy:A4V08_25470, spon:HME9304_00711, cso:CLS_00830, cbol:CGC65_01830, blab:EYS05_14670, bhu:bhn_I0809, cthm:CFE_0367, rto:RTO_06830, bprs:CK3_03210, rum:CK1_23460, aarg:Aargi30884_05980, cbei:LF65_01915, sig:N596_08195, cso:CLS_35580, deo:CAY53_10930

Subsystem: Starch and sucrose metabolism